AGORA2 Escherichia coli MS 124 1: Thiamine metabolism
Organism: Escherichia coli MS 124 1
15 reactions and 24 genes.

1. 4-amino-5-hydroxymethyl-2-methylpyrimidine synthetase (AHMMPS)
   5-amino-1-(5-phospho-D-ribosyl)imidazole + Water → 4-Amino-5-hydroxymethyl-2-methylpyrimidine + glycolaldehyde + 0.5 O2 + hydrogenphosphate  (cytosol)
   Genes: HMPREF9347_RS22015

2. hydroxymethylpyrimidine kinase (ATP) (HMPK1), EC 2.7.1.49
   4-Amino-5-hydroxymethyl-2-methylpyrimidine + ATP → 4-Amino-2-methyl-5-phosphomethylpyrimidine + ADP + proton  (cytosol)
   Genes: HMPREF9347_RS09425

3. phosphomethylpyrimidine kinase (PMPK), EC 2.7.4.7
   4-Amino-2-methyl-5-phosphomethylpyrimidine + ATP → 2-Methyl-4-amino-5-hydroxymethylpyrimidine diphosphate + ADP  (cytosol)
   Genes: 679205.4.3617_18.peg

4. thiamine-phosphate diphosphorylase (TMPPP), EC 2.5.1.3
   2-Methyl-4-amino-5-hydroxymethylpyrimidine diphosphate + 4-Methyl-5-(2-phosphoethyl)-thiazole + proton → Diphosphate + Thiamin monophosphate  (cytosol)
   Genes: HMPREF9347_RS22010

5. Thiamin Phosphatase (THMP), EC 3.1.3.1, 3.1.3.100, 3.1.3.2
   Water + Thiamin monophosphate → hydrogenphosphate + Thiamin  (cytosol)

6. thiamine kinase (TMK), EC 2.7.1.89
   ATP + Thiamin → ADP + proton + Thiamin monophosphate  (cytosol)
   Genes: (HMPREF9347_RS07165 or WP_001116567.1) or WP_000414793.1

7. thiamine-phosphate kinase (TMPK), EC 2.7.4.16
   ATP + Thiamin monophosphate → ADP + Thiamine diphosphate  (cytosol)
   Genes: WP_000742089.1 or HMPREF9347_RS24700

8. Thiamine-phosphate diphosphorylase (TMPPP_1)
   2-Methyl-4-amino-5-hydroxymethylpyrimidine diphosphate + 4-Methyl-5-[2-(phosphonooxy)ethyl]-1,3-thiazole-2-carboxylate + 2 proton ⇌ Carbon dioxide + Diphosphate + Thiamin monophosphate  (cytosol)
   Genes: 679205.4.724_5.peg

9. thiaminase (TMN), EC 3.5.99.2
   Water + Thiamin → 4-Amino-5-hydroxymethyl-2-methylpyrimidine + 4-Methyl-5-(2-hydroxyethyl)-thiazole + proton  (cytosol)
   Genes: WP_000766900.1 or WP_001237072.1 or HMPREF9347_RS22175

10. hydroxyethylthiazole kinase (HETZK), EC 2.7.1.50
   4-Methyl-5-(2-hydroxyethyl)-thiazole + ATP → 4-Methyl-5-(2-phosphoethyl)-thiazole + ADP + proton  (cytosol)
   Genes: WP_001195605.1 or HMPREF9347_RS09420

11. 4-amino-2-methyl-5-phosphomethylpyrimidine synthetase (AMPMS2)
   5-amino-1-(5-phospho-D-ribosyl)imidazole + Water + Nicotinamide adenine dinucleotide → 4-Amino-2-methyl-5-phosphomethylpyrimidine + 2 Formate + 3 proton + Nicotinamide adenine dinucleotide - reduced  (cytosol)

12. 4-amino-2-methyl-5-phosphomethylpyrimidine synthetase (AMPMS3)
   5-amino-1-(5-phospho-D-ribosyl)imidazole + S-Adenosyl-L-methionine → 4-Amino-2-methyl-5-phosphomethylpyrimidine + carbon monoxide + 5-Deoxyadenosine + Formate + 2 proton + L-methionine  (cytosol)
   Genes: 679205.4.723_16.peg

13. tRNA uracil 4-sulfurtransferase (THII)
   Adenylyl-[ThiS protein] + S-sulfanylcysteine-[IscS protein] + Nicotinamide adenine dinucleotide phosphate - reduced ⇌ AMP + HS-[IscS protein] + Nicotinamide adenine dinucleotide phosphate + Thiocarboxy-[ThiS protein]  (cytosol)
   Genes: 679205.4.126_21.peg

14. Thiazole synthase (DXYTST)
   1-deoxy-D-xylulose 5-phosphate + Iminoglycine + Thiocarboxy-[ThiS protein] ⇌ 2-[(2R,5Z)-2-Carboxy-4-methylthiazol-5(2H)-ylidene]ethyl phosphate + 2 Water + proton + [ThiS protein]  (cytosol)
   Genes: 679205.4.727.peg

15. thiazole phosphate synthesis (THZPSN)
   ATP + L-cysteine + 1-deoxy-D-xylulose 5-phosphate + L-tyrosine → 4-Hydroxy-benzyl alcohol + 4-Methyl-5-(2-phosphoethyl)-thiazole + L-alanine + AMP + Carbon dioxide + Water + proton + Diphosphate  (cytosol)
   Genes: HMPREF9347_RS22005 and unknown gene and (WP_000144575.1 or WP_024198473.1) and (HMPREF9347_RS22000 or WP_001166230.1) and unknown gene and HMPREF9347_RS21995

Genes: HMPREF9347_RS22015, 679205.4.723_16.peg, 679205.4.727.peg, WP_001195605.1, HMPREF9347_RS09420, HMPREF9347_RS09425, 679205.4.3617_18.peg, 679205.4.126_21.peg, HMPREF9347_RS22005, WP_000144575.1, WP_024198473.1, HMPREF9347_RS22000, WP_001166230.1, HMPREF9347_RS21995, HMPREF9347_RS07165, WP_001116567.1, WP_000414793.1, WP_000766900.1, WP_001237072.1, HMPREF9347_RS22175, WP_000742089.1, HMPREF9347_RS24700, HMPREF9347_RS22010, 679205.4.724_5.peg